iJN1462 (nk17111025-hub/ATCC23270-GEM): Purine and Pyrimidine Biosynthesis
Organism: Pseudomonas putida KT2440
22 reactions and 20 genes.
The model file names no subsystems; reactions are grouped by the subsystem or pathway that their identifiers have in BiGG, VMH, KEGG or MetaCyc, so a group may be only a fragment of its pathway.

reaction | equation | compartment | EC | gene rule | PMID
ADSS: adenylosuccinate synthase | L_Aspartate + GTP + IMP -> N6 1 2 Dicarboxyethyl AMP + GDP + 2 H + Phosphate | cytosol | 6.3.4.4 | purA | -
ADSL1r: adenylsuccinate lyase | N6 1 2 Dicarboxyethyl AMP <-> AMP + Fumarate | cytosol | 4.3.2.2 | purB | -
ADSL2r: adenylosuccinate lyase | S 2 5 Amino 1 5 phospho D ribosyl imidazole 4 carboxamidosuccinate <-> 5 Amino 1 5 Phospho D ribosyl imidazole 4 carboxamide + Fumarate | cytosol | 4.3.2.2 | purB | -
AICART: phosphoribosylaminoimidazolecarboxamide formyltransferase | 10_Formyltetrahydrofolate + 5 Amino 1 5 Phospho D ribosyl imidazole 4 carboxamide <-> 5 Formamido 1 5 phospho D ribosyl imidazole 4 carboxamide + 5 6 7 8 Tetrahydrofolate | cytosol | 2.1.2.3 | purH | -
IMPC: IMP cyclohydrolase | H2O + IMP <-> 5 Formamido 1 5 phospho D ribosyl imidazole 4 carboxamide | cytosol | 2.1.2.3, 3.5.4.10 | purH | -
GARFT: phosphoribosylglycinamide formyltransferase | 10_Formyltetrahydrofolate + N1 5 Phospho D ribosyl glycinamide <-> N2 Formyl N1 5 phospho D ribosyl glycinamide + H + 5 6 7 8 Tetrahydrofolate | cytosol | 2.1.2.2 | purN | -
PRFGS: phosphoribosylformylglycinamidine synthase | ATP + N2 Formyl N1 5 phospho D ribosyl glycinamide + L_Glutamine + H2O -> ADP + 2 Formamido N1 5 phospho D ribosyl acetamidine + L_Glutamate + H + Phosphate | cytosol | 6.3.5.3 | purL | -
PRAIS: phosphoribosylaminoimidazole synthase | ATP + 2 Formamido N1 5 phospho D ribosyl acetamidine -> ADP + 5 amino 1 5 phospho D ribosyl imidazole + 2 H + Phosphate | cytosol | 6.3.3.1 | purM | -
AIRC2: phosphoribosylaminoimidazole carboxylase | 5 amino 1 5 phospho D ribosyl imidazole + ATP + Bicarbonate -> 5 phosphoribosyl 5 carboxyaminoimidazole + ADP + H + Phosphate | cytosol | 6.3.4.18 | purK | -
AIRC3: phosphoribosylaminoimidazole carboxylase mutase rxn | 5 amino 1 5 phospho D ribosyl imidazole 4 carboxylate <-> 5 phosphoribosyl 5 carboxyaminoimidazole | cytosol | 5.4.99.18 | purE | -
DHORDfum: Fumarate dependent DHORD | S Dihydroorotate + Fumarate -> Orotate + Succinate | cytosol | 1.3.98.1 | pyrD | -
ORPT: orotate phosphoribosyltransferase | Orotidine 5 phosphate + Diphosphate <-> Orotate + 5 Phospho alpha D ribose 1 diphosphate | cytosol | 2.4.2.10 | pyrE | -
GLUPRT: glutamine phosphoribosyldiphosphate amidotransferase | L_Glutamine + H2O + 5 Phospho alpha D ribose 1 diphosphate -> L_Glutamate + Diphosphate + 5 Phospho beta D ribosylamine | cytosol | 2.4.2.14 | purF | -
ASPCT: aspartate carbamoyltransferase | L_Aspartate + Carbamoyl_phosphate -> N CarbamoylL aspartate + H + Phosphate | cytosol | 2.1.3.2 | pyrB and pyrC' | -
DHORTS: dihydroorotase | S Dihydroorotate + H2O <-> N CarbamoylL aspartate + H | cytosol | 3.5.2.3 | pyrC | -
CTPS2: CTP synthase glutamine | ATP + L_Glutamine + H2O + UTP -> ADP + CTP + L_Glutamate + 2 H + Phosphate | cytosol | 6.3.4.2 | pyrG | -
DHORD2: dihydoorotic acid dehydrogenase quinone8 | S Dihydroorotate + Ubiquinone_8 -> Orotate + Ubiquinol_8 | cytosol | - | pyrD | -
GART: GAR transformylase T | ATP + Formate + N1 5 Phospho D ribosyl glycinamide -> ADP + N2 Formyl N1 5 phospho D ribosyl glycinamide + H + Phosphate | cytosol | 2.1.2, 2.1.2.- | purT | -
IMPD: IMP dehydrogenase | H2O + IMP + NAD+ -> H + Nicotinamide adenine dinucleotide reduced + Xanthosine 5 phosphate | cytosol | 1.1.1.205 | guaB | -
GMPS2: GMP synthase | ATP + L_Glutamine + H2O + Xanthosine 5 phosphate -> AMP + L_Glutamate + GMP + 2 H + Diphosphate | cytosol | 6.3.5.2 | guaA | -
OMPDC: orotidine 5 phosphate decarboxylase | H + Orotidine 5 phosphate -> CO2 + UMP | cytosol | 4.1.1.23 | pyrF | -
PRASCSi: phosphoribosylaminoimidazolesuccinocarboxamide synthase | 5 amino 1 5 phospho D ribosyl imidazole 4 carboxylate + L_Aspartate + ATP -> S 2 5 Amino 1 5 phospho D ribosyl imidazole 4 carboxamidosuccinate + ADP + H + Phosphate | cytosol | 6.3.2.6 | purC | -

Genes: purB, purA, purH, purK, purE, pyrB, pyrC', pyrG, pyrD, pyrC, purN, purT, purF, guaA, guaB, pyrF, pyrE, purM, purC, purL